One subsystem of filtered-Reactions.tbl (DriesClose/Validation-PaRMMoSaHN), a genome-scale metabolic model of an organism or community that the file does not name: 7 reactions and 7 genes.

1. Butanoyl-CoA:acetoacetate CoA-transferase, EC 2.8.3.9
   Butyryl-CoA + Acetoacetate <=> Acetoacetyl-CoA + Butyrate  (cytosol)
   Genes: BCPNCO_19940 and BCPNCO_19945

2. Acetyl-CoA:acetyl-CoA C-acetyltransferase, EC 2.3.1.16, 2.3.1.9
   2 Acetyl-CoA <=> CoA + Acetoacetyl-CoA  (cytosol)
   Genes: BCPNCO_14705 or BCPNCO_19510

3. Acetoacetate carboxy-lyase (acetone-forming), EC 4.1.1.4
   H+ + Acetoacetate => CO2 + Acetone  (cytosol)
   Genes: BCPNCO_19950

4. butanoyl-CoA:acetyl-CoA C-butanoyltransferase, EC 2.3.1.9, 2.3.1.16
   Acetyl-CoA + Butyryl-CoA <=> CoA + 3-Oxohexanoyl-CoA  (cytosol)
   Genes: BCPNCO_14705 or BCPNCO_19510

5. pyruvate ferredoxin oxidoreductase, EC 1.2.7.1, 1.2.7.2
   H+ + CO2 + Acetyl-CoA + 2 Reducedferredoxin <=> Pyruvate + CoA + 2 Oxidizedferredoxin  (cytosol)
   Genes: BCPNCO_11425 or BCPNCO_12770

6. PDH2, EC 1.2.7.1, 1.2.7.2
   2 H+ + Pyruvate + CoA + FMN => CO2 + Acetyl-CoA + FMNH2  (cytosol)
   Genes: BCPNCO_11425 or BCPNCO_12770

7. 2-oxobutanoate:ferredoxin 2-oxidoreductase (CoA-propionylating), EC 1.2.7.1, 1.2.7.2
   CoA + 2-Oxobutyrate + 2 Oxidizedferredoxin => H+ + CO2 + Propionyl-CoA + 2 Reducedferredoxin  (cytosol)
   Genes: BCPNCO_11425 or BCPNCO_12770

Genes: BCPNCO_14705, BCPNCO_19510, BCPNCO_19940, BCPNCO_19945, BCPNCO_19950, BCPNCO_11425, BCPNCO_12770

Subsystem: pyruvate fermentation to acetone